Alanine and Aspartate Metabolism in an organism or community that the file does not name
Subsystem of P. fluorescens SBW25 genome-scale model (Fxe/biomodels), a genome-scale metabolic model of an organism or community that the file does not name. It holds 10 reactions.

1. L-alanine transaminase (MVRXN_258), EC 2.6.1.2
   alpha-ketoglutarate + L-alanine <=> L-glutamate + pyruvate  (cytoplasm)

2. alanine racemase, catabolic (ENZRXN3EM_216), EC 5.1.1.1
   L-alanine <=> D-alanine  (cytoplasm)

3. putative alanyl-tRNA synthetase__alanyl-tRNA synthetase (ENZRXN3EM_1390__ENZRXN3EM_405), EC 6.1.1.7
   ATP + L-alanine + tRNAala => AMP + diphosphate + L-alanyl-tRNAala  (cytoplasm)

4. putative L-asparaginase__putative L-asparaginase II precursor (ENZRXN3EM_1486__ENZRXN3EM_483), EC 3.5.1.1
   H2O + L-asparagine => ammonia + L-aspartate  (cytoplasm)

5. L-aspartate oxidase (ENZRXN3EM_787), EC 1.4.3.16
   H2O + L-aspartate + O2 => ammonia + H2O2 + oxaloacetate  (cytoplasm)

6. putative aspartate racemase (ENZRXN3EM_1223), EC 5.1.1.13
   L-aspartate <=> D-aspartate  (cytoplasm)

7. aspartate ammonia-lyase (ENZRXN3EM_194), EC 4.3.1.1
   L-aspartate => ammonia + fumarate  (cytoplasm)

8. aspartyl-tRNA synthetase (ENZRXN3EM_374), EC 6.1.1.12
   ATP + L-aspartate + tRNAasp => AMP + diphosphate + L-aspartyl-tRNAasp  (cytoplasm)

9. putative asparagine synthetase (ENZRXN3EM_1358), EC 6.3.1.1
   ammonia + ATP + L-aspartate => AMP + diphosphate + L-asparagine  (cytoplasm)

10. putative asparagine synthetase (ENZRXN3EM_1359), EC 6.3.5.4
   ATP + H2O + L-aspartate + L-glutamine => AMP + diphosphate + L-asparagine + L-glutamate  (cytoplasm)